NAD phosphorylation and dephosphorylation in an organism or community that the file does not name
Subsystem of DL (cumbof/muODE), a genome-scale metabolic model of an organism or community that the file does not name. It holds 11 reactions and 2 genes.

- ATP + NAD -> H+ + ADP + NADP in the cytosol. ATP:NAD+ 2'-phosphotransferase (EC 2.7.1.23), encoded by CP102280_1_1464.
- H2O + Glycerone-phosphate -> Phosphate + Glycerone in the cytosol. Glycerone phosphate phosphohydrolase (alkaline optimum) (EC 3.1.3.1), no gene assigned.
- H2O + Thiamine phosphate -> Phosphate + Thiamin in the cytosol. thiamin monophosphate phosphohydrolase (EC 3.1.3.100), encoded by CP102280_1_1939.
- H2O + 4-Nitrophenyl phosphate -> Phosphate + PNP in the cytosol. 4-Nitrophenyl phosphate phosphohydrolase (EC 3.1.3.1), no gene assigned.
- 3 H2O + 7,8-Dihydroneopterin 3'-triphosphate -> 3 Phosphate + 2 H+ + Dihydroneopterin in the cytosol. 2-Amino-4-hydroxy-6-(erythro-1,2,3-trihydroxypropyl) dihydropteridine triphosphate phosphohydrolase (alkaline optimum) (EC 3.1.3.1), no gene assigned.
- NAD + GTP -> H+ + NADP + GDP in the cytosol. NAD kinase (GTP) (EC 2.7.1.23), encoded by CP102280_1_1464.
- NAD + dATP -> H+ + NADP + dADP in the cytosol. NAD kinase (dATP) (EC 2.7.1.23), encoded by CP102280_1_1464.
- NAD + dGTP -> H+ + NADP + dGDP in the cytosol. NAD kinase (dGTP) (EC 2.7.1.23), encoded by CP102280_1_1464.
- NAD + dCTP -> H+ + NADP + dCDP in the cytosol. NAD kinase (dCTP) (EC 2.7.1.23), encoded by CP102280_1_1464.
- NAD + TTP -> H+ + NADP + dTDP in the cytosol. NAD kinase (dTTP) (EC 2.7.1.23), encoded by CP102280_1_1464.
- H2O + ethylphosphate -> Phosphate + Ethanol in the cytosol. alkaline phosphatase (EC 3.1.3.1), no gene assigned.